One subsystem of Path2Models BMID000000142063, a genome-scale metabolic model of Campylobacter jejuni subsp. jejuni PT14: 9 reactions and 5 genes.
The model assigns no subsystems; reactions are grouped by the KEGG pathway of their KEGG reaction, so a group may be only a fragment of its pathway. Arrows are two-way because the pipeline did not curate directions.

1. Nicotinate D-ribonucleotide:diphosphate phosphoribosyltransferase, EC 2.4.2.11
   H(+) + nicotinate + 5-phosphoribosyl diphosphate <=> diphosphate(3-) + nicotinate beta-D-ribonucleotide  (intracellular)
   Genes: A911_01110

2. Nicotinate D-ribonucleotide phosphohydrolase, EC 3.1.3.5
   nicotinate beta-D-ribonucleotide + H2O <=> beta-D-ribosylnicotinate + phosphate  (intracellular)
   Genes: A911_01410

3. ATP:nicotinamide-nucleotide adenylyltransferase, EC 2.7.7.1, 2.7.7.18
   H(+) + nicotinate beta-D-ribonucleotide + ATP <=> diphosphate(3-) + deamido-NAD(2-)  (intracellular)
   Genes: A911_06830

4. deamido-NAD+:ammonia ligase (AMP-forming), EC 6.3.1.5, 6.3.5.1
   H(+) + diphosphate(3-) + AMP + NAD(+) <=> NH4(+) + ATP + deamido-NAD(2-)  (intracellular)
   Genes: A911_03930

5. Deamido-NAD+:L-glutamine amido-ligase (AMP-forming), EC 6.3.1.5, 6.3.5.1
   H2O + ATP + deamido-NAD(2-) + L-glutamine zwitterion <=> H(+) + diphosphate(3-) + AMP + NAD(+) + L-glutamate  (intracellular)
   Genes: A911_03930

6. ATP:nicotinamide-nucleotide adenylyltransferase, EC 2.7.7.1, 2.7.7.18
   H(+) + ATP + beta-nicotinamide D-ribonucleotide <=> diphosphate(3-) + NAD(+)  (intracellular)
   Genes: A911_06830

7. ATP:NAD+ 2'-phosphotransferase, EC 2.7.1.23
   H(+) + NADP(+) + ADP <=> ATP + NAD(+)  (intracellular)
   Genes: A911_03130

8. NADPH:NAD+ oxidoreductase, EC 1.6.1.1, 1.6.1.2
   NADPH + NAD(+) <=> NADH(2-) + NADP(+)  (intracellular)
   Genes: A911_03130

9. Nicotinamide ribonucleotide phosphohydrolase, EC 3.1.3.5
   H2O + beta-nicotinamide D-ribonucleotide <=> beta-nicotinamide D-riboside + phosphate  (intracellular)
   Genes: A911_01410

Subsystem: Nicotinate and nicotinamide metabolism